# Base excision repair - Riemerella anatipestifer RA-GD
KEGG pathway rar03410
Organism: Riemerella anatipestifer RA-GD (Prokaryotes > Bacteria > Bacteroidota > Riemerella)
The steps and any description are KEGG's general ones. This genome's genes are matched to them by orthology.
Class: Genetic Information Processing > Replication and repair

Genes:
* RIA_1400: Predicted EndoIII-related endonuclease [K10773; EC 3.2.2.-, 4.2.99.18]
* RIA_0472: Uracil DNA glycosylase [K03648; EC 3.2.2.27]
* RIA_0633: A/G-specific DNA glycosylase [K03575; EC 3.2.2.31]
* RIA_2052: 3-methyladenine DNA glycosylase [K01246; EC 3.2.2.20]
* RIA_1651: Exonuclease III [K01142; EC 3.1.11.2]
* RIA_2082: DNA polymerase I - 3'-5' exonuclease and polymerase domains [K02335; EC 2.7.7.7]
* RIA_1375: Single-stranded DNA-specific exonuclease [K07462; EC 3.1.-.-]
* RIA_0581: NAD-dependent DNA ligase (contains BRCT domain type II) [K01972; EC 6.5.1.2]
